CITRIC ACID CYCLE in an organism or community that the file does not name
Subsystem of reduced_model_S5 (LewisLabUCSD/iCHO3K), a genome-scale metabolic model of an organism or community that the file does not name. It holds 19 reactions and 27 genes.

reaction | equation | compartment | EC | gene rule | PMID
ICDHyr: isocitrate dehydrogenase (NADP) | NADP+ + isocitrate <=> H+ + NADPH + oxalatosuccinate(3-) | cytosol | 1.1.1.42 | Idh1 or LOC100761102 | -
FUM: fumarase | fumarate + h2o <=> (s)-malate(2-) | cytosol | 4.2.1.2 | Fh | -
MDH: malate dehydrogenase | NAD+ + (s)-malate(2-) <=> H+ + NADH + oxaloacetate | cytosol | 1.1.1.299, 1.1.1.37 | Mdh1b or Mdh1 | -
ICDHy: isocitrate dehydrogenase (NADP) | NADP+ + isocitrate => 2-oxoglutarate + co2 + NADPH | cytosol | - | Idh1 or LOC100761102 | -
ICDHyp: Isocitrate dehydrogenase (NADP+) | isocitrate + NADP+ => 2-oxoglutarate + co2 + NADPH | peroxisome | 1.1.1.42 | Idh1 or LOC100761102 | -
MDHx: malate dehydrogenase, peroxisomal | (s)-malate(2-) + NAD+ <=> oxaloacetate + H+ + NADH | peroxisome | - | Mdh1b or Mdh1 | -
r0509: Succinate:Ubiquinone Oxidoreductase | succinate + ubiquinone-10 => ubiquinol-10 + fumarate | mitochondrion | - | Sdha and Sdhb and Sdhc and Sdhd | -
FUMm: fumarase, mitochondrial | h2o + fumarate <=> (s)-malate(2-) | mitochondrion | 4.2.1.2 | Fh | -
MDHm: malate dehydrogenase, mitochondrial | NAD+ + (s)-malate(2-) <=> H+ + oxaloacetate + NADH | mitochondrion | 1.1.1.299, 1.1.1.37 | Mdh2 | -
CSm: citrate synthase | h2o + acetyl-coa + oxaloacetate => CoA + H+ + citrate | mitochondrion | 2.3.3.1, 2.3.3.16, 2.3.3.3 | Cs | -
ACONTam: Aconitase (half-reaction A, Citrate hydro-lyase) | citrate <=> h2o + cis-aconitate | mitochondrion | - | Aco2 | -
ACONTbm: Aconitase (half-reaction B, Isocitrate hydro-lyase) | isocitrate <=> h2o + cis-aconitate | mitochondrion | - | Aco2 | -
ACONTm: Aconitate hydratase | citrate <=> isocitrate | mitochondrion | 4.2.1.3 | Aco2 | -
ICDHxm: Isocitrate dehydrogenase (NAD+) | NAD+ + isocitrate => 2-oxoglutarate + NADH + co2 | mitochondrion | 1.1.1.286, 1.1.1.41 | (Idh3a and Idh3b and Idh3g) or LOC100772968 | -
AKGDm: 2-oxoglutarate dehydrogenase | CoA + 2-oxoglutarate + NAD+ => NADH + co2 + succinyl-coa | mitochondrion | 1.2.1.52, 1.2.4.2, 1.8.1.4 | (Dld or LOC113833384) and Dlst and (Ogdh or Ogdhl) | -
SUCOAS1m: Succinate--CoA ligase (GDP-forming) | CoA + succinate + gtp c10h12n5o14p3 <=> phosphate + succinyl-coa + gdp c10h12n5o11p2 | mitochondrion | 6.2.1.4 | Suclg1 and Suclg2 | -
SUCOASm: Succinate--CoA ligase (ADP-forming) | CoA + succinate + atp c10h12n5o13p3 <=> adp c10h12n5o10p2 + phosphate + succinyl-coa | mitochondrion | 6.2.1.5 | Suclg1 and Sucla2 | -
ICDHyrm: Isocitrate dehydrogenase (NADP+) | NADP+ + isocitrate <=> 2-oxoglutarate + co2 + NADPH | mitochondrion | - | Idh2 or LOC100764431 | -
r0081: L-Alanine:2-oxoglutarate aminotransferase Glutamate metabolism / Alanine and aspartate metabolism EC:2.6.1.2 | l-alanine + 2-oxoglutarate <=> pyruvate + l-glutamate(1-) | mitochondrion | - | Gpt2 | -

Genes: Aco2, Idh1, LOC100761102, Dld, LOC113833384, Dlst, Ogdh, Ogdhl, Cs, Fh, Idh3a, Idh3b, Idh3g, LOC100772968, Idh2, LOC100764431, Mdh1b, Mdh1, Mdh2, Gpt2, Sdha, Sdhb, Sdhc, Sdhd, Suclg1, Suclg2, Sucla2